Path2Models BMID000000141844: Fructose and mannose metabolism
Organism: Thermovibrio ammonificans (strain DSM 15698 / JCM 12110 / HB-1)
13 reactions and 15 genes.
The model assigns no subsystems; reactions are grouped by the KEGG pathway of their KEGG reaction, so a group may be only a fragment of its pathway. Arrows are two-way because the pipeline did not curate directions.

reaction | equation | compartment | EC | gene rule | PMID
MNXR2184_i: D-fructose-1,6-bisphosphate D-glyceraldehyde-3-phosphate-lyase (glycerone-phosphate-forming) | D-fructofuranose 1,6-bisphosphate(4-) <=> D-glyceraldehyde 3-phosphate + glycerone phosphate | intracellular | 4.1.2.13 | Theam_0441 or MetaCyc_GI3X_459_MONOMER | -
MNXR5115_i: D-glyceraldehyde-3-phosphate aldose-ketose-isomerase | glycerone phosphate <=> D-glyceraldehyde 3-phosphate | intracellular | 5.3.1.1 | Theam_0655 or MetaCyc_GI3X_674_MONOMER | -
MNXR2185_i: D-Fructose 1-phosphate D-glyceraldehyde-3-phosphate-lyase | D-glyceraldehyde + glycerone phosphate <=> D-fructofuranose 1-phosphate(2-) | intracellular | 4.1.2.13 | Theam_0441 or MetaCyc_GI3X_459_MONOMER | -
MNXR2301_i: ATP:D-fructose-1-phosphate 6-phosphotransferase | H(+) + D-fructofuranose 1,6-bisphosphate(4-) + ADP <=> ATP + D-fructofuranose 1-phosphate(2-) | intracellular | 2.7.1.56 | Theam_1550 or MetaCyc_GI3X_1593_MONOMER | -
MNXR2194_i: L-Fuculose-1-phosphate lactaldehyde-lyase | (S)-lactaldehyde + glycerone phosphate <=> L-fuculose 1-phosphate(2-) | intracellular | 4.1.2.17 | Theam_0634 | -
MNXR39683_i: D-Fructose-1,6-bisphosphate 1-phosphohydrolase | H2O + D-fructofuranose 1,6-bisphosphate(4-) <=> beta-D-fructofuranose 6-phosphate(2-) + phosphate | intracellular | 3.1.3.11 | Theam_1323 or MetaCyc_GI3X_1356_MONOMER | -
MNXR35641_i: D-mannose-6-phosphate aldose-ketose-isomerase | beta-D-fructofuranose 6-phosphate(2-) <=> D-mannopyranose 6-phosphate(2-) | intracellular | 5.3.1.8 | Theam_0790 or MetaCyc_GI3X_813_MONOMER | -
MNXR4351_i: D-mannose 6-phosphate 1,6-phosphomutase | alpha-D-mannose 1-phosphate(2-) <=> D-mannopyranose 6-phosphate(2-) | intracellular | 5.4.2.8 | Theam_0976 or MetaCyc_GI3X_913_MONOMER | -
MNXR39694_i: ATP:D-fructose-6-phosphate 1-phosphotransferase | H(+) + D-fructofuranose 1,6-bisphosphate(4-) + ADP <=> ATP + beta-D-fructofuranose 6-phosphate(2-) | intracellular | 2.7.1.11 | Theam_1323 or MetaCyc_GI3X_1593_MONOMER | -
MNXR39690_i: diphosphate:D-fructose-6-phosphate 1-phosphotransferase | H(+) + D-fructofuranose 1,6-bisphosphate(4-) + phosphate <=> diphosphate(3-) + beta-D-fructofuranose 6-phosphate(2-) | intracellular | 2.7.1.90 | Theam_1323 | -
MNXR3412_i: GTP:alpha-D-mannose-1-phosphate guanylyltransferase | H(+) + GTP + alpha-D-mannose 1-phosphate(2-) <=> diphosphate(3-) + GDP-alpha-D-mannose | intracellular | 2.7.7.13 | Theam_0790 or Theam_0976 or MetaCyc_GI3X_813_MONOMER | -
MNXR6837_i: GDP-D-mannose:NAD+ 6-oxidoreductase | H2O + 2 NAD(+) + GDP-alpha-D-mannose <=> 3 H(+) + 2 NADH(2-) + GDP-D-mannuronate | intracellular | 1.1.1.132 | Theam_0797 or MetaCyc_GI3X_820_MONOMER | -
MNXR55693_i: GDP:D-mannose-1-phosphate guanylyltransferase | H(+) + GDP-alpha-D-mannose + phosphate <=> H(+) + GDP(2-) + alpha-D-mannose 1-phosphate(2-) | intracellular | 2.7.7.22 | Theam_0790 or Theam_0976 | -